Clostridium_pasteurianum_BC1_SEED_model (Waschina/gapseqEval): Folate biosynthesis
Organism: Clostridium pasteurianum BC1
14 reactions and 14 genes.
The model file names no subsystems; reactions are grouped by the subsystem or pathway that their identifiers have in BiGG, VMH, KEGG or MetaCyc, so a group may be only a fragment of its pathway.

1. ATP 2 amino 4 hydroxy 6 hydroxymethyl 7 8 dihydropteridine 6 pyrophosphotransferase, EC 2.7.6.3
   ATP + 6-hydroxymethyl dihydropterin <=> AMP + H+ + 2-Amino-4-hydroxy-6-hydroxymethyl-7-8-dihydropteridinediphosphate  (cytosol_0)
   Genes: fig|86416.3.peg.266

2. 2 amino 4 hydroxy 6 hydroxymethyl 7 8 dihydropteridine diphosphate 4 aminobenzoate 2 amino 4 hydroxydihydropteridine 6 methenyltransferase, EC 2.5.1.15
   ABEE + 2-Amino-4-hydroxy-6-hydroxymethyl-7-8-dihydropteridinediphosphate => PPi + H+ + Dihydropteroate  (cytosol_0)
   Genes: fig|86416.3.peg.265 or fig|86416.3.peg.4652

3. 2 amino 4 hydroxy 6 hydroxymethyl 7 8 dihydropteridine 4 aminobenzoate 2 amino 4 hydroxydihydropteridine 6 methenyltransferase, EC 2.5.1.15
   ABEE + 6-hydroxymethyl dihydropterin <=> H2O + Dihydropteroate  (cytosol_0)
   Genes: fig|86416.3.peg.265 or fig|86416.3.peg.4652

4. 7,8-dihydropteroate:L-glutamate ligase (ADP-forming), EC 6.3.2.12, 6.3.2.17
   ATP + L-Glutamate + Dihydropteroate => ADP + Phosphate + H+ + Dihydrofolate  (cytosol_0)
   Genes: fig|86416.3.peg.3110 and fig|86416.3.peg.3110

5. 5 6 7 8 tetrahydrobiopterin NAD plus oxidoreductase, EC 1.5.1.34, 1.6.99.7
   NADH + H+ + Dihydrobiopterin <=> NAD + Tetrahydrobiopterin  (cytosol_0)
   Genes: fig|86416.3.peg.4000 or fig|86416.3.peg.4001

6. 5 6 7 8 tetrahydrobiopterin NADP plus oxidoreductase, EC 1.5.1.34
   NADPH + H+ + Dihydrobiopterin <=> NADP + Tetrahydrobiopterin  (cytosol_0)
   Genes: fig|86416.3.peg.4000 or fig|86416.3.peg.4001

7. chorismate:L-glutamine aminotransferase, EC 2.6.1.85
   L-Glutamine + Chorismate <=> L-Glutamate + ADC  (cytosol_0)
   Genes: fig|86416.3.peg.2863 or (fig|86416.3.peg.1510 or fig|86416.3.peg.3488) or fig|86416.3.peg.2862

8. Tetrahydrofolate:L-glutamate gamma-ligase (ADP-forming), EC 6.3.2.17
   ATP + L-Glutamate + Tetrahydrofolate => ADP + Phosphate + H+ + THF-L-glutamate  (cytosol_0)
   Genes: fig|86416.3.peg.3110 and fig|86416.3.peg.3110

9. 4-amino-4-deoxychorismate pyruvate-lyase, EC 4.1.3.38
   ADC => Pyruvate + H+ + ABEE  (cytosol_0)
   Genes: fig|86416.3.peg.2861

10. GTP 8 9 hydrolase, EC 3.5.4.16
   H2O + GTP => Formamidopyrimidine nucleoside triphosphate  (cytosol_0)
   Genes: fig|86416.3.peg.263 or fig|86416.3.peg.4099

11. formamidopyrimidine nucleoside triphosphate amidohydrolase, EC 3.5.4.16
   H2O + Formamidopyrimidine nucleoside triphosphate <=> Formate + H+ + 2,5-Diaminopyrimidine nucleoside triphosphate  (cytosol_0)
   Genes: fig|86416.3.peg.263 or fig|86416.3.peg.4099

12. 2 5 Diaminopyrimidine nucleoside triphosphate mutase, EC 3.5.4.16
   2,5-Diaminopyrimidine nucleoside triphosphate <=> 2,5-Diamino-6-(5'-triphosphoryl-3',4'-trihydroxy-2'-oxopentyl)- amino-4-oxopyrimidine  (cytosol_0)
   Genes: fig|86416.3.peg.263 or fig|86416.3.peg.4099

13. 2 Amino 4 hydroxy 6 erythro 1 2 3 trihydroxypropyl dihydropteridine triphosphate hydrolase, EC 3.5.4.16
   2,5-Diamino-6-(5'-triphosphoryl-3',4'-trihydroxy-2'-oxopentyl)- amino-4-oxopyrimidine => H2O + 7,8-Dihydroneopterin 3'-triphosphate  (cytosol_0)
   Genes: fig|86416.3.peg.263 or fig|86416.3.peg.4099

14. 2 Amino 4 hydroxy 6 erythro 1 2 3 trihydroxypropyl dihydropteridine triphosphate phosphohydrolase alkaline optimum, EC 3.1.3.1
   3 H2O + 7,8-Dihydroneopterin 3'-triphosphate => 3 Phosphate + 3 H+ + Dihydroneopterin  (cytosol_0)
   Genes: fig|86416.3.peg.264

Genes: fig|86416.3.peg.265, fig|86416.3.peg.4652, fig|86416.3.peg.263, fig|86416.3.peg.4099, fig|86416.3.peg.266, fig|86416.3.peg.264, fig|86416.3.peg.4000, fig|86416.3.peg.4001, fig|86416.3.peg.2861, fig|86416.3.peg.2863, fig|86416.3.peg.1510, fig|86416.3.peg.3488, fig|86416.3.peg.2862, fig|86416.3.peg.3110